GCA_029023865.1 (dienerlab/2026_strain_course): 2-methylpropene degradation
Organism: an organism or community that the file does not name
20 reactions and 2 genes.

reaction | equation | compartment | EC | gene rule | PMID
rxn00598_c0: Succinyl-CoA:acetyl-CoA C-acyltransferase | CoA + 3-Oxoadipyl-CoA → Acetyl-CoA + Succinyl-CoA | cytosol | 2.3.1.16, 2.3.1.9 | CP118969_1_609 or CP118969_1_855 | -
rxn00178_c0: Acetyl-CoA:acetyl-CoA C-acetyltransferase | 2 Acetyl-CoA ⇌ CoA + Acetoacetyl-CoA | cytosol | 2.3.1.16, 2.3.1.9 | CP118969_1_609 or CP118969_1_855 | -
rxn00676_c0: acetyl-CoA:propanoyl-CoA 2-C-acetyltransferase | Acetyl-CoA + Propionyl-CoA ⇌ CoA + 2-Methylacetoacetyl-CoA | cytosol | 2.3.1.16, 2.3.1.9 | CP118969_1_609 or CP118969_1_855 | -
rxn00874_c0: butanoyl-CoA:acetyl-CoA C-butanoyltransferase | Acetyl-CoA + Butyryl-CoA ⇌ CoA + 3-Oxohexanoyl-CoA | cytosol | 2.3.1.16, 2.3.1.9 | CP118969_1_609 or CP118969_1_855 | -
rxn02680_c0: Octanoyl-CoA:acetyl-CoA C-acyltransferase | Acetyl-CoA + Octanoyl-CoA ⇌ CoA + 3-Oxodecanoyl-CoA | cytosol | 2.3.1.16, 2.3.1.9 | CP118969_1_609 or CP118969_1_855 | -
rxn02804_c0: myristoyl-CoA:acetylCoA C-myristoyltransferase | Acetyl-CoA + Myristoyl-CoA ⇌ CoA + 3-Oxopalmitoyl-CoA | cytosol | 2.3.1.16, 2.3.1.9 | CP118969_1_609 or CP118969_1_855 | -
rxn03243_c0: Decanoyl-CoA:acetyl-CoA C-acyltransferase | Acetyl-CoA + Decanoyl-CoA ⇌ CoA + 3-Oxododecanoyl-CoA | cytosol | 2.3.1.16, 2.3.1.9 | CP118969_1_609 or CP118969_1_855 | -
rxn03248_c0: Hexanoyl-CoA:acetyl-CoA C-acyltransferase | Acetyl-CoA + Hexanoyl-CoA ⇌ CoA + 3-Oxooctanoyl-CoA | cytosol | 2.3.1.16, 2.3.1.9 | CP118969_1_609 or CP118969_1_855 | -
rxn03796_c0: rxn03796 | CoA + Benzoyl acetyl-CoA ⇌ H+ + Acetyl-CoA + Benzoyl-CoA | cytosol | 2.3.1.16, 2.3.1.9 | CP118969_1_609 or CP118969_1_855 | -
rxn05831_c0: Acyl-CoA:acetyl-CoA C-acyltransferase | Acetyl-CoA + Acyl-CoA ⇌ CoA + 3-Oxoacyl-CoA | cytosol | 2.3.1.16, 2.3.1.9 | CP118969_1_609 or CP118969_1_855 | -
rxn06510_c0: Lauroyl-CoA:acetyl-CoA C-acyltransferase | Acetyl-CoA + Lauroyl-CoA ⇌ CoA + 3-Oxotetradecanoyl-CoA | cytosol | 2.3.1.16, 2.3.1.9 | CP118969_1_609 or CP118969_1_855 | -
rxn07681_c0: rxn07681 | Acetyl-CoA + OPC6-CoA ⇌ CoA + 3-Oxo-OPC8-CoA | cytosol | 2.3.1.16, 2.3.1.9 | CP118969_1_609 or CP118969_1_855 | -
rxn07685_c0: rxn07685 | Acetyl-CoA + OPC4-CoA ⇌ CoA + 3-Oxo-OPC6-CoA | cytosol | 2.3.1.16, 2.3.1.9 | CP118969_1_609 or CP118969_1_855 | -
rxn07689_c0: rxn07689 | Acetyl-CoA + (+)-7-Isojasmonic acid CoA ⇌ CoA + 3-Oxo-OPC4-CoA | cytosol | 2.3.1.16, 2.3.1.9 | CP118969_1_609 or CP118969_1_855 | -
rxn07727_c0: rxn07727 | Acetyl-CoA + (4Z,7Z,10Z,13Z,16Z,19Z)-Docosahexaenoyl-CoA ⇌ CoA + (6Z,9Z,12Z,15Z,18Z,21Z)-3-Oxotetracosahexa-6,9,12,15,18,21-enoyl-CoA | cytosol | 2.3.1.16, 2.3.1.9 | CP118969_1_609 or CP118969_1_855 | -
rxn07743_c0: rxn07743 | Acetyl-CoA + (4Z,7Z,10Z,13Z,16Z)-Docosapentaenoyl-CoA ⇌ CoA + (6Z,9Z,12Z,15Z,18Z)-3-Oxotetracosapenta-6,9,12,15,18-enoyl-CoA | cytosol | 2.3.1.16, 2.3.1.9 | CP118969_1_609 or CP118969_1_855 | -
rxn07880_c0: 7-methyl-3-oxo-6-octenoyl-CoA:acetyl-CoA C-acyltransferase | CoA + 7-Methyl-3-oxo-6-octenoyl-CoA ⇌ Acetyl-CoA + 5-Methylhex-4-enoyl-CoA | cytosol | 2.3.1.16, 2.3.1.9 | CP118969_1_609 or CP118969_1_855 | -
rxn07884_c0: 3-methylcrotonyl-CoA:acetyl-CoA C-acyltransferase | CoA + 5-Methyl-3-oxo-4-hexenoyl-CoA ⇌ H+ + Acetyl-CoA + Dimethylacryloyl-CoA | cytosol | 2.3.1.16, 2.3.1.9 | CP118969_1_609 or CP118969_1_855 | -
rxn03288_c0: acetyl-CoA C-acyltransferase, putative / 3-ketoacyl-CoA thiolase, putative | CoA + 3alpha,7alpha-Dihydroxy-5beta-24-oxocholestanoyl-CoA → Propionyl-CoA + Chenodeoxyglycocholoyl-CoA | cytosol | 2.3.1.16, 2.3.1.9 | CP118969_1_609 or CP118969_1_855 | -
rxn08767_c0: 3-ketoacyl-CoA thiolase | CoA + 3-Oxostearoyl-CoA → H+ + Acetyl-CoA + Palmitoyl-CoA | cytosol | 2.3.1.16, 2.3.1.9 | CP118969_1_609 or CP118969_1_855 | -